Organism: Homo sapiens
Category: Metabolic

Description:
A triglyceride (TG, triacylglycerol, TAG, or triacylglyceride) is an ester derived from glycerol and three fatty acids. Triglycerides are the main constituents of body fat in humans and other animals, as well as vegetable fat. They are also present in the blood to enable the bidirectional transference of adipose fat and blood glucose from the liver, and are a major component of human skin oils. (Wikipedia) De novo biosynthesis of triglycerides is also known as the phosphatidic acid pathway, and it is mainly associated with the liver and adipose tissue. All membrane-localized enzymes are coloured dark green in the image. First, dihydroxyacetone phosphate (or glycerone phosphate) from glycolysis is used by the cytosolic enzyme glycerol-3-phosphate dehydrogenase [NAD(+)] to synthesize sn-glycerol 3-phosphate. Second, the mitochondrial outer membrane enzyme glycerol-3-phosphate acyltransferase esterifies an acyl-group to the sn-1 position of sn-glycerol 3-phosphate to form 1-acyl-sn-glycerol 3-phosphate (lysophosphatidic acid or LPA). The next three steps are localized to the endoplasmic reticulum membrane. The enzyme 1-acyl-sn-glycerol-3-phosphate acyltransferase converts LPA into phosphatidic acid (1,2-diacyl-sn-glycerol 3-phosphate) by esterifying an acyl-group to the sn-2 position of the glycerol backbone. Next, magnesium-dependent phosphatidate phosphatase catalyzes the conversion of phosphatidic acid into diacylglycerol. Last, the enzyme diacylglycerol O-acyltransferase synthesizes triacylglycerol from diacylglycerol and a fatty acyl-CoA.

Reactions and transport:
1. NADH + Dihydroxyacetone phosphate + Hydrogen Ion => NAD + Glycerol 3-phosphate; catalyst: Glycerol-3-phosphate dehydrogenase [NAD(+)], cytoplasmic (GPD1)
2. Meadoyl-CoA + Glycerol 3-phosphate => Coenzyme A + LPA(20:3(5Z,8Z,11Z)/0:0); catalyst: Glycerol-3-phosphate acyltransferase 1, mitochondrial (GPAM)
3. Arachidonyl-CoA + LPA(20:3(5Z,8Z,11Z)/0:0) => Coenzyme A + PA(20:3(5Z,8Z,11Z)/20:4(5Z,8Z,11Z,14Z)); catalyst: 1-acyl-sn-glycerol-3-phosphate acyltransferase alpha (AGPAT1)
4. PA(20:3(5Z,8Z,11Z)/20:4(5Z,8Z,11Z,14Z)) + Water => DG(20:3(5Z,8Z,11Z)/20:4(5Z,8Z,11Z,14Z)/0:0) + Phosphate; catalyst: Phosphatidate phosphatase LPIN1 (LPIN1)
5. Linoleoyl-CoA + DG(20:3(5Z,8Z,11Z)/20:4(5Z,8Z,11Z,14Z)/0:0) => Coenzyme A + TG(20:3(5Z,8Z,11Z)/20:4(5Z,8Z,11Z,14Z)/18:2(9Z,12Z)); catalyst: Diacylglycerol O-acyltransferase 1 (DGAT1)

Linked pathways:
Glycolysis via Dihydroxyacetone phosphate

Proteins:
Glycerol-3-phosphate acyltransferase 1, mitochondrial (GPAM, Q9HCL2); Glycerol-3-phosphate dehydrogenase [NAD(+)], cytoplasmic (GPD1, P21695); 1-acyl-sn-glycerol-3-phosphate acyltransferase alpha (AGPAT1, Q99943); Diacylglycerol O-acyltransferase 1 (DGAT1, O75907); Phosphatidate phosphatase LPIN1 (LPIN1, Q14693)

Metabolites:
Arachidonyl-CoA; Coenzyme A; DG(20:3(5Z,8Z,11Z)/20:4(5Z,8Z,11Z,14Z)/0:0); Dihydroxyacetone phosphate; Glycerol 3-phosphate; Hydrogen Ion; LPA(20:3(5Z,8Z,11Z)/0:0); Linoleoyl-CoA; Meadoyl-CoA; NAD; NADH; PA(20:3(5Z,8Z,11Z)/20:4(5Z,8Z,11Z,14Z)); Phosphate; TG(20:3(5Z,8Z,11Z)/20:4(5Z,8Z,11Z,14Z)/18:2(9Z,12Z)); Water

References:
PMID 18238778, PMID 21873652, PMID 16214399, PMID 8944226, PMID 24549054, PMID 7772607, PMID 14702039, PMID 17974005

Pathway: De Novo Triacylglycerol Biosynthesis TG(20:3(5Z,8Z,11Z)/20:4(5Z,8Z,11Z,14Z)/18:2(9Z,12Z)) (SMP0023252, PW024127)